1391_or_mb1_mdr_rdr_dp_mb2_lib_bz_fix (JorgeAEP/JorgeEspejel_MasterThesis): Glyoxylate Metabolism
Organism: an organism or community that the file does not name
4 reactions and 1 gene.
The model file names no subsystems; reactions are grouped by the subsystem or pathway that their identifiers have in BiGG, VMH, KEGG or MetaCyc, so a group may be only a fragment of its pathway.

- Dehydroglycine + H2O + H+ → Glyoxylate + Ammonium in the cytosol. Dehydroglycine Hydratase, spontaneous (no gene).
- Glyoxylate + H+ + NADH → Glycolate + NAD+ in the cytosol. Glycolate dehydrogenase (NAD) (EC 1.1.1.26, 1.1.1.29, 1.1.1.79), encoded by OHNHND_01987.
- Glyoxylate + H+ + NADPH → Glycolate + NADP+ in the cytosol. Glycolate dehydrogenase (NADP) (EC 1.1.1.79), encoded by OHNHND_01987.
- ATP + (R)-Glycerate → 3-Phospho-D-glycerate + ADP + H+ in the cytosol. Glycerate kinase (EC 2.7.1.31), no gene assigned.